AGORA2 Enterococcus faecium F9730129 1: Peptide metabolism
Organism: Enterococcus faecium F9730129 1
18 reactions and 3 genes.

reaction | equation | compartment | EC | gene rule | PMID
ALAASP1c: Hydrolysis of L-alanyl-L-aspartate | L-alanyl-L-aspartate + Water ⇌ L-alanine + L-aspartate | cytosol | 3.4.11.23 | SMS_RS13690 or SMS_RS13140 or SMS_RS12500 | -
ALAGLN1c: Hydrolysis of L-alanyl-L-glutamine | L-alanyl-L-glutamine + Water ⇌ L-alanine + L-glutamine | cytosol | 3.4.11.23 | SMS_RS13690 or SMS_RS13140 or SMS_RS12500 | -
ALAGLU1c: Hydrolysis of L-alanyl-L-glutamate | L-alanyl-L-glutamate + Water ⇌ L-alanine + L-glutamate | cytosol | 3.4.11.23 | SMS_RS13690 or SMS_RS13140 or SMS_RS12500 | -
ALAGLY1c: Hydrolysis of L-alanylglycine | L-alanylglycine + Water ⇌ L-alanine + Glycine | cytosol | 3.4.11.23 | SMS_RS13690 or SMS_RS13140 or SMS_RS12500 | -
ALAHIS1c: Hydrolysis of L-alanyl-L-histidine | L-alanyl-L-histidine + Water ⇌ L-alanine + L-histidine | cytosol | 3.4.11.23 | SMS_RS13690 or SMS_RS13140 or SMS_RS12500 | -
ALALEU1c: Hydrolysis of L-alanyl-L-leucine | L-alanyl-L-leucine + Water ⇌ L-alanine + L-leucine | cytosol | 3.4.11.23 | SMS_RS13690 or SMS_RS13140 or SMS_RS12500 | -
ALATHR1c: Hydrolysis of L-alanyl-L-threonine | L-alanyl-L-threonine + Water ⇌ L-alanine + L-threonine | cytosol | 3.4.11.23 | SMS_RS13690 or SMS_RS13140 or SMS_RS12500 | -
METALA1c: Hydrolysis of L-methionyl-L-alanine | Water + L-methionyl-L-alanine ⇌ L-alanine + L-methionine | cytosol | 3.4.11.23 | SMS_RS13690 or SMS_RS13140 or SMS_RS12500 | -
GLYMET1c: Hydrolysis of Glycyl-L-methionine | Glycyl-L-methionine + Water ⇌ Glycine + L-methionine | cytosol | 3.4.11.23 | SMS_RS13690 or SMS_RS13140 or SMS_RS12500 | -
GLYASN1c: Hydrolysis of Glycyl-L-asparagine | Glycyl-L-asparagine + Water ⇌ L-asparagine + Glycine | cytosol | 3.4.11.23 | SMS_RS13690 or SMS_RS13140 or SMS_RS12500 | -
GLYASP1c: Hydrolysis of Glycyl-L-aspartate | Glycyl-L-aspartate + Water ⇌ L-aspartate + Glycine | cytosol | 3.4.11.23 | SMS_RS13690 or SMS_RS13140 or SMS_RS12500 | -
GLYGLN1c: Hydrolysis of Glycyl-L-glutamine | Glycyl-L-glutamine + Water ⇌ L-glutamine + Glycine | cytosol | 3.4.11.23 | SMS_RS13690 or SMS_RS13140 or SMS_RS12500 | -
GLYGLU1c: Hydrolysis of Glycyl-L-glutamate | Glycyl-L-glutamate + Water ⇌ L-glutamate + Glycine | cytosol | 3.4.11.23 | SMS_RS13690 or SMS_RS13140 or SMS_RS12500 | -
GLYLEUHYDROc: Hydrolysis of Glycylleucine | Glycylleucine + Water ⇌ Glycine + L-leucine | cytosol | 3.4.11.2 | SMS_RS13690 or SMS_RS13140 or SMS_RS12500 | -
GLYPHEHYc: Hydrolysis of Glycylphenylalanine | Glycylphenylalanine + Water ⇌ Glycine + L-phenylalanine | cytosol | 3.4.11.2 | SMS_RS13690 or SMS_RS13140 or SMS_RS12500 | -
GLYPROPRO1c: Hydrolysis of Prolylglycine | Glycylproline + Water ⇌ Glycine + L-proline | cytosol | 3.4.13.18 | SMS_RS13690 or SMS_RS13140 or SMS_RS12500 | -
GLYTYR1c: Hydrolysis of Glycyl-L-tyrosine | Glycyl-L-tyrosine + Water ⇌ Glycine + L-tyrosine | cytosol | 3.4.11.23 | SMS_RS13690 or SMS_RS13140 or SMS_RS12500 | -
AMPTASEGC: Gly-Cys aminopeptidase | Gly-Cys + Water → L-cysteine + Glycine | cytosol | - | SMS_RS13690 or SMS_RS13140 or SMS_RS12500 | -

Genes: SMS_RS13690, SMS_RS13140, SMS_RS12500